Ubiquinone and other terpenoid-quinone biosynthesis in an organism or community that the file does not name
Subsystem of allComparisonData (diCenzo-GC/Tn-Core), a genome-scale metabolic model of an organism or community that the file does not name. It holds 9 reactions and 6 genes.
The model file names no subsystems; reactions are grouped by the subsystem or pathway that their identifiers have in BiGG, VMH, KEGG or MetaCyc, so a group may be only a fragment of its pathway.

1. L-Tyrosine:2-oxoglutarate aminotransferase (rxn00527_c0), EC 2.6.1.1, 2.6.1.5, 2.6.1.57
   2-Oxoglutarate + L-Tyrosine <-> L-Glutamate + p-hydroxyphenylpyruvate  (cytosol)
   Genes: smc00385
   Note: PROTEIN_ASSOCIATION:smc00385;KEGG_RID:R00734;PROTEIN_CLASS:2.6.1.5

2. rxn03397_c0, EC 2.1.1.201
   S-Adenosyl-L-methionine + 2-Octaprenyl-6-methoxy-1,4-benzoquinone -> H+ + S-Adenosyl-homocysteine + 2-Octaprenyl-3-methyl-6-methoxy-1,4-benzoquinone  (cytosol)
   Genes: smc01155
   Note: PROTEIN_ASSOCIATION:ubiE;KEGG_RID:R04990;PROTEIN_CLASS:2.1.1.-

3. 2-Octaprenyl-3-methyl-6-methoxy-1,4-benzoquinone ,NADPH2:oxygen (rxn04139_c0), EC 1.14.13.-
   NADPH + O2 + 2-Octaprenyl-3-methyl-6-methoxy-1,4-benzoquinone -> H2O + NADP + 2-Octaprenyl-3-methyl-5-hydroxy-6-methoxy-1,4-benzoquinone  (cytosol)
   Genes: unknown gene
   Note: PROTEIN_ASSOCIATION:Unknown;KEGG_RID:R06146;PROTEIN_CLASS:1.14.13.-

4. 3-demethylubiquinone-9 3-o-methyltransferase (rxn11946_c0), EC 2.1.1.64
   S-Adenosyl-L-methionine + 2-Octaprenyl-3-methyl-5-hydroxy-6-methoxy-1,4-benzoquinone -> Ubiquinone-8 + S-Adenosyl-homocysteine  (cytosol)
   Genes: smc02440
   Note: PROTEIN_ASSOCIATION:UbiG;KEGG_RID:R05614;PROTEIN_CLASS:2.1.1.64

5. chorismate pyruvate-lyase (4-hydroxybenzoate-forming) (rxn00966_c0), EC 4.1.3.40
   Chorismate -> Pyruvate + 4-Hydroxybenzoate  (cytosol)
   Genes: unknown gene
   Note: PROTEIN_ASSOCIATION:Unknown;KEGG_RID:R01302;PROTEIN_CLASS:4.1.3.40

6. Hydroxybenzoate octaprenyltransferase (rxn03893_c0), EC 2.5.1.-, 2.5.1.39
   4-Hydroxybenzoate + Farnesylfarnesylgeraniol -> PPi + 3-Octaprenyl-4-hydroxybenzoate  (cytosol)
   Genes: smc00988
   Note: PROTEIN_ASSOCIATION:ubiA;KEGG_RID:R05615;PROTEIN_CLASS:2.5.1.-

7. Octaprenyl-hydroxybenzoate decarboxylase (rxn03393_c0), EC 4.1.1.-
   H+ + 3-Octaprenyl-4-hydroxybenzoate -> CO2 + 2-Octaprenylphenol  (cytosol)
   Genes: sma2219
   Note: PROTEIN_ASSOCIATION:((sma2219 or smb20135 or sma1285) or (smb20136 or sma2217 or sma1288));KEGG_RID:R04986;PROTEIN_CLASS:4.1.1.-

8. rxn03394 (rxn03394_c0), EC 1.14.13.-
   H+ + NADPH + O2 + 2-Octaprenylphenol -> H2O + NADP + 2-Octaprenyl-6-hydroxyphenol  (cytosol)
   Genes: smc01156
   Note: PROTEIN_ASSOCIATION:aarF;KEGG_RID:R04987

9. 2-octaprenyl-6-hydroxyphenol methylase (rxn03395_c0), EC 2.1.1.222
   S-Adenosyl-L-methionine + 2-Octaprenyl-6-hydroxyphenol -> H+ + S-Adenosyl-homocysteine + 2-Octaprenyl-6-methoxyphenol  (cytosol)
   Genes: smc02440
   Note: PROTEIN_ASSOCIATION:UbiG;KEGG_RID:R04988;PROTEIN_CLASS:2.1.1.64